AGORA2 Salmonella enterica subsp enterica serovar Agona str 55 U 08: Nucleotide salvage pathway
Organism: Salmonella enterica subsp enterica serovar Agona str 55 U 08
4 reactions and 6 genes.

1. Adenine Phosphoribosyltransferase (ADPT), EC 2.4.2.7, 2.4.2.8
   Adenine + 5-Phospho-alpha-D-ribose 1-diphosphate → AMP + Diphosphate  (cytosol)
   Genes: SA55_RS08880 or WP_000127350.1
   Rhea 16612; KEGG R00190; MetaNetX MNXR95482

2. Guanine Phosphoribosyltransferase (GUAPRT), EC 2.4.2.22, 2.4.2.7, 2.4.2.8
   Guanine + 5-Phospho-alpha-D-ribose 1-diphosphate → GMP + Diphosphate  (cytosol)
   Genes: SA55_RS25545 or SA55_RS25455
   Rhea 25427; KEGG R01229; MetaNetX MNXR100409

3. Hypoxanthine Phosphoribosyltransferase (Hypoxanthine) (HXPRT), EC 2.4.2.8
   Hypoxanthine + 5-Phospho-alpha-D-ribose 1-diphosphate → IMP + Diphosphate  (cytosol)
   Genes: SA55_RS25545
   Rhea 17976; KEGG R01132; MetaNetX MNXR100752

4. uracil phosphoribosyltransferase (UPPRT), EC 2.4.2.9
   5-Phospho-alpha-D-ribose 1-diphosphate + uracil → Diphosphate + UMP  (cytosol)
   Genes: unknown gene and (WP_000706208.1 or SA55_RS15275)
   KEGG R00966; MetaNetX MNXR105142

Genes: SA55_RS08880, WP_000127350.1, SA55_RS25545, SA55_RS25455, WP_000706208.1, SA55_RS15275